A KEGG organism pathway
Organism: Blastococcus montanus (Prokaryotes > Bacteria > Actinomycetota > Blastococcus)
Derived from the reference map by orthology, which does not show that the pathway is active here.
Only part of this genome's gene assignments is listed here.

## Reaction sequence 1
Step 1: Pyruvate => (S)-2-Acetolactate. (S)-2-Acetolactate + CO2 <=> 2 Pyruvate (R00226, EC 2.2.1.6). Catalysed by acetolactate synthase I/II/III large subunit: ABDB74_04450; acetolactate synthase I/III small subunit: ilvN (ABDB74_15855).
Step 2: (S)-2-Acetolactate <=> 3-Hydroxy-3-methyl-2-oxobutanoic acid (R05071, EC 1.1.1.86). Catalysed by ketol-acid reductoisomerase: ilvC (ABDB74_15850).
Step 3: 3-Hydroxy-3-methyl-2-oxobutanoic acid => (R)-2,3-Dihydroxy-3-methylbutanoate. (R)-2,3-Dihydroxy-3-methylbutanoate + NADP+ <=> 3-Hydroxy-3-methyl-2-oxobutanoic acid + NADPH + H+ (R04440, EC 1.1.1.86). Catalysed by ketol-acid reductoisomerase: ilvC.
  Alternative to steps 2-3: (S)-2-Acetolactate => (R)-2,3-Dihydroxy-3-methylbutanoate. (R)-2,3-Dihydroxy-3-methylbutanoate + NADP+ <=> (S)-2-Acetolactate + NADPH + H+ (R04439, EC 1.1.1.86). Catalysed by ketol-acid reductoisomerase: ilvC.
Step 4: (R)-2,3-Dihydroxy-3-methylbutanoate => 3-Methyl-2-oxobutanoic acid. (R)-2,3-Dihydroxy-3-methylbutanoate <=> 3-Methyl-2-oxobutanoic acid + H2O (R04441, EC 4.2.1.9). Catalysed by dihydroxy-acid dehydratase: ilvD (ABDB74_04895), ilvD (ABDB74_15865).
Step 5: 3-Methyl-2-oxobutanoic acid <=> L-Valine. L-Valine + 2-Oxoglutarate <=> 3-Methyl-2-oxobutanoic acid + L-Glutamate (R01214, EC 2.6.1.42). Catalysed by branched-chain amino acid aminotransferase: ABDB74_14940.
Step 6: New starting compound: 2-Oxobutanoate => (S)-2-Aceto-2-hydroxybutanoate. Pyruvate + 2-Oxobutanoate <=> (S)-2-Aceto-2-hydroxybutanoate + CO2 (R08648, EC 2.2.1.6). Catalysed by acetolactate synthase I/II/III large subunit: ABDB74_04450; acetolactate synthase I/III small subunit: ilvN.
Step 7: (S)-2-Aceto-2-hydroxybutanoate <=> (R)-3-Hydroxy-3-methyl-2-oxopentanoate (R05069, EC 1.1.1.86). Catalysed by ketol-acid reductoisomerase: ilvC.
Step 8: (R)-3-Hydroxy-3-methyl-2-oxopentanoate => (R)-2,3-Dihydroxy-3-methylpentanoate. (R)-2,3-Dihydroxy-3-methylpentanoate + NADP+ <=> (R)-3-Hydroxy-3-methyl-2-oxopentanoate + NADPH + H+ (R05068, EC 1.1.1.86). Catalysed by ketol-acid reductoisomerase: ilvC.
Step 9: (R)-2,3-Dihydroxy-3-methylpentanoate => (S)-3-Methyl-2-oxopentanoic acid. (R)-2,3-Dihydroxy-3-methylpentanoate <=> (S)-3-Methyl-2-oxopentanoic acid + H2O (R05070, EC 4.2.1.9). Catalysed by dihydroxy-acid dehydratase: ilvD.
Step 10: (S)-3-Methyl-2-oxopentanoic acid <=> L-Isoleucine. L-Isoleucine + 2-Oxoglutarate <=> (S)-3-Methyl-2-oxopentanoic acid + L-Glutamate (R02199, EC 2.6.1.42). Catalysed by branched-chain amino acid aminotransferase: ABDB74_14940.

## Reaction sequence 2 (genes listed for only part of it)
Step 1: Oxaloacetate + Acetyl-CoA => Citrate. Reaction R00351.
Step 2: Citrate => Isocitrate. Reaction R01325 then R01900 or R01324.
Step 3: Isocitrate => 2-Oxoglutarate. Isocitrate + NADP+ <=> Oxalosuccinate + NADPH + H+ (R01899, EC 1.1.1.42). Catalysed by isocitrate dehydrogenase: ABDB74_17635. Then: Oxalosuccinate <=> 2-Oxoglutarate + CO2 (R00268, EC 1.1.1.42). Catalysed by isocitrate dehydrogenase: ABDB74_17635. Alternatively: Isocitrate + NADP+ <=> 2-Oxoglutarate + CO2 + NADPH + H+ (R00267, EC 1.1.1.42). Catalysed by isocitrate dehydrogenase: ABDB74_17635.

## Reaction sequence 3 (genes listed for only part of it)
Step 1: 3-Methyl-2-oxobutanoic acid + Acetyl-CoA => alpha-Isopropylmalate. alpha-Isopropylmalate + CoA <=> Acetyl-CoA + 3-Methyl-2-oxobutanoic acid + H2O (R01213, EC 2.3.3.13). Catalysed by 2-isopropylmalate synthase: leuA (ABDB74_02065), cimA (ABDB74_15825).
Step 2: alpha-Isopropylmalate => (2R,3S)-3-Isopropylmalate. alpha-Isopropylmalate <=> 2-Isopropylmaleate + H2O (R03968, EC 4.2.1.33). Catalysed by 3-isopropylmalate/(R)-2-methylmalate dehydratase large subunit: leuC (ABDB74_15760); 3-isopropylmalate/(R)-2-methylmalate dehydratase small subunit: leuD (ABDB74_15755). Then: (2R,3S)-3-Isopropylmalate <=> 2-Isopropylmaleate + H2O (R04001, EC 4.2.1.33). Catalysed by 3-isopropylmalate/(R)-2-methylmalate dehydratase large subunit: leuC; 3-isopropylmalate/(R)-2-methylmalate dehydratase small subunit: leuD.
Step 3: (2R,3S)-3-Isopropylmalate => 4-Methyl-2-oxopentanoate. Reaction R04426 then R01652.

## Further reactions
  N-Acetyl-L-glutamate => N-Acetyl-L-glutamate 5-phosphate. ATP + N-Acetyl-L-glutamate <=> ADP + N-Acetyl-L-glutamate 5-phosphate (R02649, EC 2.7.2.8). Catalysed by acetylglutamate kinase: argB (ABDB74_09155).
  N-Acetyl-L-glutamate 5-phosphate => N-Acetyl-L-glutamate 5-semialdehyde. N-Acetyl-L-glutamate 5-semialdehyde + Orthophosphate + NADP+ <=> N-Acetyl-L-glutamate 5-phosphate + NADPH + H+ (R03443, EC 1.2.1.38). Catalysed by N-acetyl-gamma-glutamyl-phosphate reductase: argC (ABDB74_09145).
  (R)-2-Methylmalate => 2-Methylmaleate. (R)-2-Methylmalate <=> 2-Methylmaleate + H2O (R03896, EC 4.2.1.35). Catalysed by 3-isopropylmalate/(R)-2-methylmalate dehydratase large subunit: leuC; 3-isopropylmalate/(R)-2-methylmalate dehydratase small subunit: leuD.
  2-Methylmaleate => D-erythro-3-Methylmalate. 2-Methylmaleate + H2O <=> D-erythro-3-Methylmalate (R03898, EC 4.2.1.35). Catalysed by 3-isopropylmalate/(R)-2-methylmalate dehydratase large subunit: leuC; 3-isopropylmalate/(R)-2-methylmalate dehydratase small subunit: leuD.
  2-Oxoglutarate => Succinyl-CoA. 2-Oxoglutarate + CoA + NAD+ <=> Succinyl-CoA + CO2 + NADH + H+ (R08549, EC 1.2.1.105). Catalysed by dihydrolipoyl dehydrogenase: lpdA (ABDB74_07430).
  2-Oxoadipate => Glutaryl-CoA. 2-Oxoadipate + CoA + NAD+ <=> Glutaryl-CoA + CO2 + NADH + H+ (R01933, EC 1.2.1.-). Catalysed by dihydrolipoyl dehydrogenase: lpdA.
  2-Oxoadipate <=> L-2-Aminoadipate. L-2-Aminoadipate + 2-Oxoglutarate <=> 2-Oxoadipate + L-Glutamate (R01939, EC 2.6.1.39). Catalysed by 2-aminoadipate transaminase: ABDB74_20590.
  Pyruvate => Acetyl-CoA. Pyruvate + CoA + NAD+ <=> Acetyl-CoA + CO2 + NADH + H+ (R00209, EC 1.2.1.104). Catalysed by pyruvate dehydrogenase E1 component: aceE (ABDB74_06930); dihydrolipoyl dehydrogenase: lpdA; pyruvate dehydrogenase E2 component (dihydrolipoyllysine-residue acetyltransferase): sucB (ABDB74_07425).
  3-Methyl-2-oxobutanoic acid => 2-Methylpropanoyl-CoA. 3-Methyl-2-oxobutanoic acid + CoA + NAD+ <=> 2-Methylpropanoyl-CoA + CO2 + NADH + H+ (R01210, EC 1.2.1.25). Catalysed by 2-oxoisovalerate dehydrogenase E1 component subunit alpha: pdhA (ABDB74_19430); dihydrolipoyl dehydrogenase: lpdA.
  2-Oxobutanoate <=> (S)-2-Aminobutanoate. (S)-2-Aminobutanoate + 2-Oxoglutarate <=> 2-Oxobutanoate + L-Glutamate (R10991, EC 2.6.1.42). Catalysed by branched-chain amino acid aminotransferase: ABDB74_14940.
  (S)-3-Methyl-2-oxopentanoic acid => (S)-2-Methylbutanoyl-CoA. (S)-3-Methyl-2-oxopentanoic acid + CoA + NAD+ <=> (S)-2-Methylbutanoyl-CoA + CO2 + NADH + H+ (R03171, EC 1.2.1.25). Catalysed by 2-oxoisovalerate dehydrogenase E1 component subunit alpha: pdhA; dihydrolipoyl dehydrogenase: lpdA.
  alpha-Isopropylmalate => (2R,3S)-3-Isopropylmalate. (2R,3S)-3-Isopropylmalate <=> alpha-Isopropylmalate (R10170, EC 4.2.1.33). Catalysed by 3-isopropylmalate/(R)-2-methylmalate dehydratase large subunit: leuC; 3-isopropylmalate/(R)-2-methylmalate dehydratase small subunit: leuD.
  4-Methyl-2-oxopentanoate <=> L-Leucine. L-Leucine + 2-Oxoglutarate <=> 4-Methyl-2-oxopentanoate + L-Glutamate (R01090, EC 2.6.1.42). Catalysed by branched-chain amino acid aminotransferase: ABDB74_14940.
  4-Methyl-2-oxopentanoate => 3-Methylbutanoyl-CoA. 4-Methyl-2-oxopentanoate + CoA + NAD+ <=> 3-Methylbutanoyl-CoA + CO2 + NADH + H+ (R01651, EC 1.2.1.25). Catalysed by 2-oxoisovalerate dehydrogenase E1 component subunit alpha: pdhA; dihydrolipoyl dehydrogenase: lpdA.
  L-Alanine <=> Pyruvate. L-Alanine + Glyoxylate <=> Pyruvate + Glycine (R00369, EC 2.6.1.-). Catalysed by 2-aminoadipate transaminase: ABDB74_20590.
  2-(2'-Methylthio)ethylmalic acid <=> 3-(2'-Methylthio)ethylmalic acid (R08620, EC 4.2.1.170). Catalysed by 3-isopropylmalate/(R)-2-methylmalate dehydratase large subunit: leuC.
  Links 2-Oxo-5-methylthiopentanoic acid and Homomethionine. 2-Oxo-5-methylthiopentanoic acid + L-Amino acid <=> Homomethionine + 2-Oxo acid (R08622, EC 2.6.1.-). Catalysed by branched-chain amino acid aminotransferase: ABDB74_14940.
  2-(3'-Methylthio)propylmalic acid <=> 3-(3'-Methylthio)propylmalic acid (R08624, EC 4.2.1.170). Catalysed by 3-isopropylmalate/(R)-2-methylmalate dehydratase large subunit: leuC.
  Links 2-Oxo-6-methylthiohexanoic acid and Dihomomethionine. 2-Oxo-6-methylthiohexanoic acid + L-Amino acid <=> Dihomomethionine + 2-Oxo acid (R08626, EC 2.6.1.-). Catalysed by branched-chain amino acid aminotransferase: ABDB74_14940.
  2-(4'-Methylthio)butylmalic acid <=> 3-(4'-Methylthio)butylmalic acid (R08628, EC 4.2.1.170). Catalysed by 3-isopropylmalate/(R)-2-methylmalate dehydratase large subunit: leuC.
  2-(5'-Methylthio)pentylmalic acid <=> 3-(5'-Methylthio)pentylmalic acid (R08634, EC 4.2.1.170). Catalysed by 3-isopropylmalate/(R)-2-methylmalate dehydratase large subunit: leuC.
  2-(6'-Methylthio)hexylmalic acid <=> 3-(6'-Methylthio)hexylmalic acid (R08641, EC 4.2.1.170). Catalysed by 3-isopropylmalate/(R)-2-methylmalate dehydratase large subunit: leuC.
  2-(7'-Methylthio)heptylmalic acid <=> 3-(7'-Methylthio)heptylmalic acid (R08645, EC 4.2.1.170). Catalysed by 3-isopropylmalate/(R)-2-methylmalate dehydratase large subunit: leuC.

The pathway described above: 2-Oxocarboxylic acid metabolism - Blastococcus montanus
KEGG pathway bmon01210
Class: Pathway map

2-Oxocarboxylic acids, also called 2-oxo acids and alpha-keto acids, are the most elementary set of metabolites that includes pyruvate (2-oxopropanoate), 2-oxobutanoate, oxaloacetate (2-oxosuccinate) and 2-oxoglutarate. This diagram illustrates the architecture of chain extension and modification reaction modules for 2-oxocarboxylic acids. The chain extension module RM001 is a tricarboxylic pathway where acetyl-CoA derived carbon is used to extend the chain length by one. The chain modification modules RM002 (including RM032) and RM033, together with a reductive amination step (RC00006 or RC00036), generate basic and branched-chain amino acids, respectively. The modification module RM030 is used in the biosynthesis of glucosinolates, a class of plant secondary metabolites, for conversion to oxime followed by addition of thio-glucose moiety. Furthermore, the chain extension from 2-oxoadipate to 2-oxosuberate is followed by coenzyme B biosynthesis in methonogenic archaea.

## Modules complete in this genome
  Valine/isoleucine biosynthesis, pyruvate => valine / 2-oxobutanoate => isoleucine (M00019)
  Ornithine biosynthesis, glutamate => ornithine (M00028)
  Citrate cycle, first carbon oxidation, oxaloacetate => 2-oxoglutarate (M00010)
  Citrate cycle, second carbon oxidation, 2-oxoglutarate => oxaloacetate (M00011)
  Leucine biosynthesis, 2-oxoisovalerate => 2-oxoisocaproate (M00432)
  Pyruvate oxidation, pyruvate => acetyl-CoA (M00307)
